Glycolysis / Gluconeogenesis in Lacticaseibacillus rhamnosus
Subsystem of Lactobacillus rhamnosus strain 769_LRHA (Tjmoutinho/Lactobacillus), a genome-scale metabolic model of Lacticaseibacillus rhamnosus. It holds 23 reactions and 34 genes.
The model file names no subsystems; reactions are grouped by the subsystem or pathway that their identifiers have in BiGG, VMH, KEGG or MetaCyc, so a group may be only a fragment of its pathway.

- ATP + Oxaloacetate => ADP + CO2 + Phosphoenolpyruvate in the cytosol. ATP:oxaloacetate carboxy-lyase (transphosphorylating;phosphoenolpyruvate-forming) (EC 4.1.1.49), encoded by 47715__SBML_DOToSBML_DOT__peg_._393.
- Oxaloacetate + ITP <=> CO2 + Phosphoenolpyruvate + IDP in the cytosol. ITP:oxaloacetate carboxy-lyase (adding ITP; phosphoenolpyruvate-forming) (EC 4.1.1.32), encoded by 47715__SBML_DOToSBML_DOT__peg_._1735.
- ATP + Pyruvate <=> ADP + Phosphoenolpyruvate + H+ in the cytosol. ATP:pyruvate 2-O-phosphotransferase (EC 2.7.1.40), encoded by 47715__SBML_DOToSBML_DOT__peg_._721.
- 2-Phospho-D-glycerate <=> H2O + Phosphoenolpyruvate in the cytosol. 2-phospho-D-glycerate hydro-lyase (phosphoenolpyruvate-forming) (EC 4.2.1.11), encoded by 47715__SBML_DOToSBML_DOT__peg_._2372.
- H2O + Salicin-6P => beta-D-Glucose 6-phosphate + Saligenin in the cytosol. Salicin 6-phosphate glucohydrolase (EC 3.2.1.86), encoded by (47715__SBML_DOToSBML_DOT__peg_._1200 or 47715__SBML_DOToSBML_DOT__peg_._1250 or 47715__SBML_DOToSBML_DOT__peg_._2453 or 47715__SBML_DOToSBML_DOT__peg_._2834 or 47715__SBML_DOToSBML_DOT__peg_._2927) or (47715__SBML_DOToSBML_DOT__peg_._1200 or 47715__SBML_DOToSBML_DOT__peg_._1250 or 47715__SBML_DOToSBML_DOT__peg_._2453 or 47715__SBML_DOToSBML_DOT__peg_._2834 or 47715__SBML_DOToSBML_DOT__peg_._2927).
- beta-D-Glucose 6-phosphate <=> D-fructose-6-phosphate in the cytosol. beta-D-Glucose 6-phosphate ketol-isomerase (EC 5.3.1.9), encoded by 47715__SBML_DOToSBML_DOT__peg_._57.
- ATP + beta-D-Glucose <=> ADP + H+ + beta-D-Glucose 6-phosphate in the cytosol. ATP:beta-D-glucose 6-phosphotransferase (EC 2.7.1.1, 2.7.1.2), encoded by 47715__SBML_DOToSBML_DOT__peg_._1703.
- D-glucose-6-phosphate <=> beta-D-Glucose 6-phosphate in the cytosol. alpha-D-Glucose 6-phosphate ketol-isomerase (EC 5.1.3.15, 5.3.1.9), encoded by 47715__SBML_DOToSBML_DOT__peg_._57.
- NAD + Phosphate + Glyceraldehyde3-phosphate <=> NADH + H+ + 1,3-Bisphospho-D-glycerate in the cytosol. D-Glyceraldehyde-3-phosphate:NAD+ oxidoreductase(phosphorylating) (EC 1.2.1.12, 1.2.1.59), encoded by 47715__SBML_DOToSBML_DOT__peg_._2369.
- ATP + 3-Phosphoglycerate <=> ADP + 1,3-Bisphospho-D-glycerate in the cytosol. ATP:3-phospho-D-glycerate 1-phosphotransferase (EC 2.7.2.3), encoded by 47715__SBML_DOToSBML_DOT__peg_._2370.
- H+ + 1,3-Bisphospho-D-glycerate <=> DPG in the cytosol. 3-phospho-D-glycerate 1,2-phosphomutase (EC 5.4.2.1, 5.4.2.4), encoded by 47715__SBML_DOToSBML_DOT__peg_._2348.
- Oxaloacetate + GTP => CO2 + GDP + Phosphoenolpyruvate in the cytosol. GTP:oxaloacetate carboxy-lyase (adding GTP;phosphoenolpyruvate-forming) (EC 4.1.1.32), encoded by 47715__SBML_DOToSBML_DOT__peg_._1735.
- NAD + L-Lactate <=> NADH + Pyruvate + H+ in the cytosol. (S)-Lactate:NAD+ oxidoreductase (EC 1.1.1.27), encoded by (47715__SBML_DOToSBML_DOT__peg_._1380 or 47715__SBML_DOToSBML_DOT__peg_._2600 or 47715__SBML_DOToSBML_DOT__peg_._572 or 47715__SBML_DOToSBML_DOT__peg_._935) or (47715__SBML_DOToSBML_DOT__peg_._1380 or 47715__SBML_DOToSBML_DOT__peg_._2600 or 47715__SBML_DOToSBML_DOT__peg_._572 or 47715__SBML_DOToSBML_DOT__peg_._935).
- Pyruvate + TPP + H+ => CO2 + 2-Hydroxyethyl-ThPP in the cytosol. pyruvate:thiamin diphosphate acetaldehydetransferase (decarboxylating) (EC 1.2.4.1, 2.2.1.6, 4.1.1.1), encoded by 47715__SBML_DOToSBML_DOT__peg_._1005 or (47715__SBML_DOToSBML_DOT__peg_._823 and 47715__SBML_DOToSBML_DOT__peg_._824).
- Lipoamide + 2-Hydroxyethyl-ThPP <=> TPP + S-Acetyldihydrolipoamide in the cytosol. 2-(alpha-Hydroxyethyl)thiamine diphosphate:lipoamide (EC 1.2.4.1), encoded by 47715__SBML_DOToSBML_DOT__peg_._823 and 47715__SBML_DOToSBML_DOT__peg_._824.
- Acetyl-CoA + Dihydrolipoamide <=> CoA + S-Acetyldihydrolipoamide in the cytosol. acetyl-CoA:enzyme N6-(dihydrolipoyl)lysine S-acetyltransferase (EC 2.3.1.12), encoded by 47715__SBML_DOToSBML_DOT__peg_._822 or 47715__SBML_DOToSBML_DOT__peg_._933.
- Glyceraldehyde3-phosphate <=> Glycerone-phosphate in the cytosol. D-glyceraldehyde-3-phosphate aldose-ketose-isomerase (EC 5.3.1.1), encoded by 47715__SBML_DOToSBML_DOT__peg_._1398 or 47715__SBML_DOToSBML_DOT__peg_._2371.
- 2 H+ + 2 Glucose-1-phosphate <=> D-Glucose + alpha-D-glucose-1,6-biphosphate in the cytosol. D-Glucose-1-phosphate:D-glucose-1-phosphate 6-phosphotransferase (EC 2.7.1.41), encoded by 47715__SBML_DOToSBML_DOT__peg_._1281 or 47715__SBML_DOToSBML_DOT__peg_._1476.
- D-Glucose <=> beta-D-Glucose in the cytosol. D-glucose 1-epimerase (EC 5.1.3.3), encoded by 47715__SBML_DOToSBML_DOT__peg_._2047 or 47715__SBML_DOToSBML_DOT__peg_._794.
- H2O + Arbutin-6P => Quinol + beta-D-Glucose 6-phosphate in the cytosol. Arbutin 6-phosphate glucohydrolase (EC 3.2.1.86), encoded by (47715__SBML_DOToSBML_DOT__peg_._1200 or 47715__SBML_DOToSBML_DOT__peg_._1250 or 47715__SBML_DOToSBML_DOT__peg_._2453 or 47715__SBML_DOToSBML_DOT__peg_._2834 or 47715__SBML_DOToSBML_DOT__peg_._2927) or (47715__SBML_DOToSBML_DOT__peg_._1200 or 47715__SBML_DOToSBML_DOT__peg_._1250 or 47715__SBML_DOToSBML_DOT__peg_._2453 or 47715__SBML_DOToSBML_DOT__peg_._2834 or 47715__SBML_DOToSBML_DOT__peg_._2927).
- 2-Phospho-D-glycerate <=> 3-Phosphoglycerate in the cytosol. 2-Phospho-D-glycerate 2,3-phosphomutase (EC 5.4.2.1, 5.4.2.11, 5.4.2.12), encoded by 47715__SBML_DOToSBML_DOT__peg_._2319 or 47715__SBML_DOToSBML_DOT__peg_._2540.
- NAD + Ethanol <=> NADH + H+ + Acetaldehyde in the cytosol. Ethanol:NAD+ oxidoreductase (EC 1.1.1.1, 1.1.1.71), encoded by (47715__SBML_DOToSBML_DOT__peg_._2023 or 47715__SBML_DOToSBML_DOT__peg_._846) or (47715__SBML_DOToSBML_DOT__peg_._2023 or 47715__SBML_DOToSBML_DOT__peg_._846).
- Glucose-1-phosphate <=> D-glucose-6-phosphate in the cytosol. alpha-D-Glucose 1-phosphate 1,6-phosphomutase (EC 5.4.2.2, 5.4.2.5), encoded by 47715__SBML_DOToSBML_DOT__peg_._2384.

Genes: 47715__SBML_DOToSBML_DOT__peg_._393, 47715__SBML_DOToSBML_DOT__peg_._823, 47715__SBML_DOToSBML_DOT__peg_._824, 47715__SBML_DOToSBML_DOT__peg_._1735, 47715__SBML_DOToSBML_DOT__peg_._721, 47715__SBML_DOToSBML_DOT__peg_._1200, 47715__SBML_DOToSBML_DOT__peg_._1250, 47715__SBML_DOToSBML_DOT__peg_._2453, 47715__SBML_DOToSBML_DOT__peg_._2834, 47715__SBML_DOToSBML_DOT__peg_._2927, 47715__SBML_DOToSBML_DOT__peg_._2369, 47715__SBML_DOToSBML_DOT__peg_._57, 47715__SBML_DOToSBML_DOT__peg_._1380, 47715__SBML_DOToSBML_DOT__peg_._2600, 47715__SBML_DOToSBML_DOT__peg_._572, 47715__SBML_DOToSBML_DOT__peg_._935, 47715__SBML_DOToSBML_DOT__peg_._1398, 47715__SBML_DOToSBML_DOT__peg_._2371, 47715__SBML_DOToSBML_DOT__peg_._822, 47715__SBML_DOToSBML_DOT__peg_._933, 47715__SBML_DOToSBML_DOT__peg_._1703, 47715__SBML_DOToSBML_DOT__peg_._1281, 47715__SBML_DOToSBML_DOT__peg_._1476, 47715__SBML_DOToSBML_DOT__peg_._2370, 47715__SBML_DOToSBML_DOT__peg_._2319, 47715__SBML_DOToSBML_DOT__peg_._2540, 47715__SBML_DOToSBML_DOT__peg_._2023, 47715__SBML_DOToSBML_DOT__peg_._846, 47715__SBML_DOToSBML_DOT__peg_._1005, 47715__SBML_DOToSBML_DOT__peg_._2372, 47715__SBML_DOToSBML_DOT__peg_._2348, 47715__SBML_DOToSBML_DOT__peg_._2384, 47715__SBML_DOToSBML_DOT__peg_._2047, 47715__SBML_DOToSBML_DOT__peg_._794